Terpenoid backbone biosynthesis in an organism or community that the file does not name
Subsystem of MEint2729 (celawson87/reverseEcology), a genome-scale metabolic model of an organism or community that the file does not name. It holds 10 reactions and 7 genes.
The model file names no subsystems; reactions are grouped by the subsystem or pathway that their identifiers have in BiGG, VMH, KEGG or MetaCyc, so a group may be only a fragment of its pathway.

1. ATP: 4-(Cytidine 5'-diphospho)-2-C-methyl-D-erythritol, EC 2.7.1.148
   ATP + 4--cytidine5-diphospho-2-C-methyl-D-erythritol ⇌ ADP + 2-phospho-4--cytidine5-diphospho-2-C-methyl-D-erythritol  (cytosol)
   Genes: MEint2729_CDS_2959

2. isopentenyl-diphosphate:NAD(P)+ oxidoreductase, EC 1.17.1.2
   NADPH + H+ + 1-Hydroxy-2-methyl-2-butenyl 4-diphosphate → H2O + NADP + Isopentenyldiphosphate  (cytosol)
   Genes: MEint2729_CDS_2020

3. trans,trans-Farnesyl-diphosphate:isopentenyl-diphosphate, EC 2.5.1.29
   Isopentenyldiphosphate + Farnesyldiphosphate → PPi + Geranylgeranyl diphosphate  (cytosol)
   Genes: MEint2729_CDS_2760 or MEint2729_CDS_3004

4. di-trans,poly-cis-Decaprenyl-diphosphate:isopentenyl-diphosphate, EC 2.5.1.31
   7 Isopentenyldiphosphate + trans,trans,cis-Geranylgeranyl diphosphate → 7 PPi + Bactoprenyl diphosphate  (cytosol)
   Genes: MEint2729_CDS_3081 or MEint2729_CDS_3080

5. Geranyl-diphosphate:isopentenyl-diphosphate geranyltrans-transferase, EC 2.5.1.10
   Isopentenyldiphosphate + Geranyldiphosphate → PPi + Farnesyldiphosphate  (cytosol)
   Genes: MEint2729_CDS_2760 or unknown genes and MEint2729_CDS_3004 and unknown gene)

6. Dimethylallyl-diphosphate:isopentenyl-diphosphate, EC 2.5.1.1
   Isopentenyldiphosphate + DMAPP → PPi + Geranyldiphosphate  (cytosol)
   Genes: unknown genes and MEint2729_CDS_3004 and unknown gene

7. dimethyallyl diphosphate:NADP+ oxidoreductase, EC 1.17.1.2
   NADPH + H+ + 1-Hydroxy-2-methyl-2-butenyl 4-diphosphate → H2O + NADP + DMAPP  (cytosol)
   Genes: MEint2729_CDS_2020

8. 1-Deoxy-D-xylulose-5-phosphate isomeroreductase, EC 1.1.1.267
   NADP + 2-C-methyl-D-erythritol4-phosphate ⇌ NADPH + H+ + 1-deoxy-D-xylulose5-phosphate  (cytosol)
   Genes: MEint2729_CDS_2060

9. 1-hydroxy-2-methyl-2-(E)-butenyl 4-diphosphate reductase (ipdp), EC 1.17.1.2
   NADH + H+ + 1-Hydroxy-2-methyl-2-butenyl 4-diphosphate → H2O + NAD + Isopentenyldiphosphate  (cytosol)
   Genes: MEint2729_CDS_2020

10. 1-hydroxy-2-methyl-2-(E)-butenyl 4-diphosphate reductase (dmpp), EC 1.17.1.2
   NADH + H+ + 1-Hydroxy-2-methyl-2-butenyl 4-diphosphate → H2O + NAD + DMAPP  (cytosol)
   Genes: MEint2729_CDS_2020